Reactions with no subsystem in Salinispora arenicola (strain CNS-205) (part 4 of 6)
Subsystem of Path2Models BMID000000140763, a genome-scale metabolic model of Salinispora arenicola (strain CNS-205). It holds 772 reactions and 688 genes.

381. Secondary_alcohol:NAD+ oxidoreductase, EC 1.1.1.1, 1.1.1.-
   H(+) + NADH(2-) + ketone <-> a secondary alcohol + NAD(+)  (intracellular)
   Genes: MetaCyc_GH66_471_MONOMER or MetaCyc_GH66_648_MONOMER or MetaCyc_GH66_1056_MONOMER or MetaCyc_GH66_2133_MONOMER or MetaCyc_GH66_2146_MONOMER or MetaCyc_GH66_2432_MONOMER or MetaCyc_GH66_2441_MONOMER or MetaCyc_GH66_2832_MONOMER or MetaCyc_GH66_2860_MONOMER or MetaCyc_GH66_2957_MONOMER or MetaCyc_GH66_3451_MONOMER or MetaCyc_GH66_3677_MONOMER or MetaCyc_GH66_3929_MONOMER or MetaCyc_GH66_4122_MONOMER or MetaCyc_GH66_4410_MONOMER or MetaCyc_GH66_4903_MONOMER

382. MNXR21331_i, EC 1.1.1.35
   H(+) + NADH(2-) + 4-hydroxybenzoyl-acetyl-CoA <-> 3-(4-hydroxyphenyl)-3-hydroxy-propionyl-CoA + NAD(+)  (intracellular)
   Genes: MetaCyc_GH66_1491_MONOMER

383. MNXR21330_i, EC 4.2.1.17
   H2O + 4-coumaroyl-CoA <-> 3-(4-hydroxyphenyl)-3-hydroxy-propionyl-CoA  (intracellular)
   Genes: MetaCyc_GH66_177_MONOMER or MetaCyc_GH66_290_MONOMER or MetaCyc_GH66_665_MONOMER or MetaCyc_GH66_728_MONOMER or MetaCyc_GH66_1119_MONOMER or MetaCyc_GH66_2836_MONOMER or MetaCyc_GH66_2848_MONOMER or MetaCyc_GH66_2870_MONOMER or MetaCyc_GH66_3335_MONOMER or MetaCyc_GH66_3880_MONOMER or MetaCyc_GH66_5021_MONOMER

384. MNXR62629_i, EC 1.1.1.35
   H(+) + NADH(2-) + 3-oxohexanoyl-CoA <-> (S)-3-hydroxyhexanoyl-CoA + NAD(+)  (intracellular)
   Genes: MetaCyc_GH66_1491_MONOMER

385. RXN66-478
   phytol + NAD(+) <-> phytenal: C20H38O + NADH(2-) + H(+)  (intracellular)
   Genes: MetaCyc_GH66_471_MONOMER or MetaCyc_GH66_648_MONOMER or MetaCyc_GH66_1056_MONOMER or MetaCyc_GH66_2133_MONOMER or MetaCyc_GH66_2146_MONOMER or MetaCyc_GH66_2432_MONOMER or MetaCyc_GH66_2441_MONOMER or MetaCyc_GH66_2832_MONOMER or MetaCyc_GH66_2860_MONOMER or MetaCyc_GH66_2957_MONOMER or MetaCyc_GH66_3451_MONOMER or MetaCyc_GH66_3677_MONOMER or MetaCyc_GH66_3929_MONOMER or MetaCyc_GH66_4122_MONOMER or MetaCyc_GH66_4410_MONOMER or MetaCyc_GH66_4903_MONOMER

386. MNXR62610_i, EC 1.1.1.35
   H(+) + NADH(2-) + 3-oxodecanoyl-CoA <-> (S)-3-hydroxydecanoyl-CoA + NAD(+)  (intracellular)
   Genes: MetaCyc_GH66_1491_MONOMER

387. MNXR22345_i, EC 1.1.1.35
   H(+) + NADH(2-) + 3-[(3aS,4S,5R,7aS)-5-hydroxy-7a-methyl-1-oxo-octahydro-1H-inden-4-yl]-3-oxopropanoyl-CoA <-> NAD(+) + 3-[(3aS,4S,5R,7aS)-5-hydroxy-7a-methyl-1-oxo-octahydro-1H-inden-4-yl]-3-hydroxypropanoyl-CoA  (intracellular)
   Genes: MetaCyc_GH66_1491_MONOMER

388. MNXR22344_i, EC 4.2.1.-
   H2O + (2E)-3-[(3aS,4S,5R,7aS)-5-hydroxy-7a-methyl-1-oxo-octahydro-1H-inden-4-yl]prop-2-enoyl-CoA <-> 3-[(3aS,4S,5R,7aS)-5-hydroxy-7a-methyl-1-oxo-octahydro-1H-inden-4-yl]-3-hydroxypropanoyl-CoA  (intracellular)

389. 3-Methylbutanol:NAD(P) oxidoreductase, EC 1.1.1.1, 1.1.1.265
   H(+) + NADH(2-) + 3-methylbutanal <-> isoamylol + NAD(+)  (intracellular)
   Genes: MetaCyc_GH66_471_MONOMER or MetaCyc_GH66_648_MONOMER or MetaCyc_GH66_1056_MONOMER or MetaCyc_GH66_2133_MONOMER or MetaCyc_GH66_2146_MONOMER or MetaCyc_GH66_2432_MONOMER or MetaCyc_GH66_2441_MONOMER or MetaCyc_GH66_2832_MONOMER or MetaCyc_GH66_2860_MONOMER or MetaCyc_GH66_2957_MONOMER or MetaCyc_GH66_3451_MONOMER or MetaCyc_GH66_3677_MONOMER or MetaCyc_GH66_3929_MONOMER or MetaCyc_GH66_4122_MONOMER or MetaCyc_GH66_4410_MONOMER or MetaCyc_GH66_4903_MONOMER

390. MNXR22689_i, EC 1.1.1.1
   H(+) + NADH(2-) + 3-indoleglycolaldehyde <-> NAD(+) + indole-3-glycol  (intracellular)
   Genes: MetaCyc_GH66_471_MONOMER or MetaCyc_GH66_648_MONOMER or MetaCyc_GH66_1056_MONOMER or MetaCyc_GH66_2133_MONOMER or MetaCyc_GH66_2146_MONOMER or MetaCyc_GH66_2432_MONOMER or MetaCyc_GH66_2441_MONOMER or MetaCyc_GH66_2832_MONOMER or MetaCyc_GH66_2860_MONOMER or MetaCyc_GH66_2957_MONOMER or MetaCyc_GH66_3451_MONOMER or MetaCyc_GH66_3677_MONOMER or MetaCyc_GH66_3929_MONOMER or MetaCyc_GH66_4122_MONOMER or MetaCyc_GH66_4410_MONOMER or MetaCyc_GH66_4903_MONOMER

391. MNXR22320_i, EC 1.1.1.35
   H(+) + NADH(2-) + 3,24-dioxocholest-4-en-26-oyl-CoA <-> NAD(+) + 24-hydroxy-3-oxocholest-4-en-26-oyl-CoA  (intracellular)
   Genes: MetaCyc_GH66_1491_MONOMER

392. MNXR22319_i, EC 4.2.1.-
   H2O + 3-oxocholest-4,24-dien-26-oyl-CoA <-> 24-hydroxy-3-oxocholest-4-en-26-oyl-CoA  (intracellular)

393. MNXR61444_i, EC 1.1.1.211, 1.1.1.35
   H(+) + NADH(2-) + 3-oxo-fatty acyl-CoA(4-) <-> a (3S)-3-hydroxyacyl-CoA + NAD(+)  (intracellular)
   Genes: MetaCyc_GH66_1491_MONOMER

394. MNXR20333_i, EC 4.2.1.17, 4.2.1.74
   H2O + a trans-2-enoyl-CoA <-> a (3S)-3-hydroxyacyl-CoA  (intracellular)
   Genes: MetaCyc_GH66_177_MONOMER or MetaCyc_GH66_290_MONOMER or MetaCyc_GH66_665_MONOMER or MetaCyc_GH66_728_MONOMER or MetaCyc_GH66_1119_MONOMER or MetaCyc_GH66_2836_MONOMER or MetaCyc_GH66_2848_MONOMER or MetaCyc_GH66_2870_MONOMER or MetaCyc_GH66_3335_MONOMER or MetaCyc_GH66_3880_MONOMER or MetaCyc_GH66_5021_MONOMER

395. MNXR20609_i, EC 5.1.2.3
   a (3R)-3-hydroxyacyl-CoA <-> a (3S)-3-hydroxyacyl-CoA  (intracellular)
   Genes: MetaCyc_GH66_1491_MONOMER

396. MNXR62693_i, EC 1.2.1.-
   4 H(+) + NADH(2-) + 3-oxocholest-4-en-26-oate <-> 3-oxocholest-4-en-26-al + H2O + NAD(+)  (intracellular)
   Genes: MetaCyc_GH66_2844_MONOMER

397. MNXR62694_i, EC 1.1.1.-
   H(+) + NADH(2-) + dioxygen + 3-oxocholest-4-en-26-ol <-> 3-oxocholest-4-en-26-al + 2 H2O + NAD(+)  (intracellular)
   Genes: MetaCyc_GH66_2844_MONOMER

398. MNXR22890_i, EC 1.1.1.1
   H(+) + NADH(2-) + isobutyraldehyde <-> isobutanol + NAD(+)  (intracellular)
   Genes: MetaCyc_GH66_471_MONOMER or MetaCyc_GH66_648_MONOMER or MetaCyc_GH66_1056_MONOMER or MetaCyc_GH66_2133_MONOMER or MetaCyc_GH66_2146_MONOMER or MetaCyc_GH66_2432_MONOMER or MetaCyc_GH66_2441_MONOMER or MetaCyc_GH66_2832_MONOMER or MetaCyc_GH66_2860_MONOMER or MetaCyc_GH66_2957_MONOMER or MetaCyc_GH66_3451_MONOMER or MetaCyc_GH66_3677_MONOMER or MetaCyc_GH66_3929_MONOMER or MetaCyc_GH66_4122_MONOMER or MetaCyc_GH66_4410_MONOMER or MetaCyc_GH66_4903_MONOMER

399. MNXR63996_i
   2 H(+) + NADH(2-) + actinorhodin intermediate + dioxygen + flavin mononucleotide <-> actinorhodin + FMNH2 + NAD(+)  (intracellular)

400. MNXR23934_i, EC 1.3.1.9
   H(+) + NADH(2-) + a trans-octadec-2-enoyl-[acp] <-> a stearoyl-[acp] + NAD(+)  (intracellular)

401. MNXR22908_i, EC 1.1.1.1
   H(+) + NADH(2-) + 2-methylbutanal <-> 2-methylbutan-1-ol + NAD(+)  (intracellular)
   Genes: MetaCyc_GH66_471_MONOMER or MetaCyc_GH66_648_MONOMER or MetaCyc_GH66_1056_MONOMER or MetaCyc_GH66_2133_MONOMER or MetaCyc_GH66_2146_MONOMER or MetaCyc_GH66_2432_MONOMER or MetaCyc_GH66_2441_MONOMER or MetaCyc_GH66_2832_MONOMER or MetaCyc_GH66_2860_MONOMER or MetaCyc_GH66_2957_MONOMER or MetaCyc_GH66_3451_MONOMER or MetaCyc_GH66_3677_MONOMER or MetaCyc_GH66_3929_MONOMER or MetaCyc_GH66_4122_MONOMER or MetaCyc_GH66_4410_MONOMER or MetaCyc_GH66_4903_MONOMER

402. MNXR23954_i, EC 1.3.1.9
   H(+) + NADH(2-) + a trans hexadecenoyl-[acp] <-> a palmitoyl-[acp] + NAD(+)  (intracellular)

403. MNXR23953_i, EC 1.3.1.9
   H(+) + NADH(2-) + a trans tetradec-2-enoyl-[acp] <-> a myristoyl-[acp] + NAD(+)  (intracellular)

404. MNXR23952_i, EC 1.3.1.9
   H(+) + NADH(2-) + a trans dodec-2-enoyl-[acp] <-> a dodecanoyl-[acp] + NAD(+)  (intracellular)

405. MNXR23951_i, EC 1.3.1.9
   H(+) + NADH(2-) + a trans-Δ2-decenoyl-[acp] <-> a decanoyl-[acp] + NAD(+)  (intracellular)

406. MNXR23950_i, EC 1.3.1.9
   H(+) + NADH(2-) + a trans oct-2-enoyl-[acp] <-> an octanoyl-[acp] + NAD(+)  (intracellular)

407. MNXR23949_i, EC 1.3.1.9
   H(+) + NADH(2-) + a trans hex-2-enoyl-[acp] <-> a hexanoyl-[acp] + NAD(+)  (intracellular)

408. MNXR21032_i, EC 1.1.1.1
   H(+) + NADH(2-) + (5-hydroxyindol-3-yl)acetaldehyde <-> NAD(+) + 5-hydroxytryptophol  (intracellular)
   Genes: MetaCyc_GH66_471_MONOMER or MetaCyc_GH66_648_MONOMER or MetaCyc_GH66_1056_MONOMER or MetaCyc_GH66_2133_MONOMER or MetaCyc_GH66_2146_MONOMER or MetaCyc_GH66_2432_MONOMER or MetaCyc_GH66_2441_MONOMER or MetaCyc_GH66_2832_MONOMER or MetaCyc_GH66_2860_MONOMER or MetaCyc_GH66_2957_MONOMER or MetaCyc_GH66_3451_MONOMER or MetaCyc_GH66_3677_MONOMER or MetaCyc_GH66_3929_MONOMER or MetaCyc_GH66_4122_MONOMER or MetaCyc_GH66_4410_MONOMER or MetaCyc_GH66_4903_MONOMER

409. MNXR63932_i, EC 2.7.7.41
   H(+) + a 1,2-diacylglycerol-3-phosphate + CTP(3-) <-> diphosphate(3-) + a CDP-2,3,4-saturated-diacylglycerol  (intracellular)
   Genes: MetaCyc_GH66_1257_MONOMER

410. MNXR24870_i, EC 2.7.7.59
   diphosphate(3-) + a uridylylated PII protein <-> a PII protein + UTP (3-)  (intracellular)
   Genes: MetaCyc_GH66_1212_MONOMER

411. MNXR24364_i
   H2O + an oxidized flavodoxin + dUTP(3-) <-> UTP (3-) + a reduced flavodoxin  (intracellular)

412. MNXR24365_i
   H2O + dATP + an oxidized flavodoxin <-> ATP + a reduced flavodoxin  (intracellular)

413. MNXR24363_i
   H2O + dCTP(3-) + an oxidized flavodoxin <-> a reduced flavodoxin + CTP(3-)  (intracellular)

414. RXN-13836
   a 7-hydroxy-long-chain acyl-[acp]: + a reduced flavodoxin + dioxygen <-> a 7,8-dihydroxy-long-chain acyl-[acp]: + an oxidized flavodoxin + H2O  (intracellular)

415. RXN-13835
   acyl-[acyl-carrier protein] + a reduced flavodoxin + dioxygen <-> a 7-hydroxy-long-chain acyl-[acp]: + an oxidized flavodoxin + H2O  (intracellular)

416. MNXR24366_i
   H2O + dGTP(3-) + an oxidized flavodoxin <-> a reduced flavodoxin + GTP  (intracellular)

417. Deoxynucleoside triphosphate:DNA deoxynucleotidyltransferase, EC 2.7.7.31, 2.7.7.49, 2.7.7.7
   2'-deoxyribonucleoside triphosphate + DNA <-> diphosphate(3-) + DNA  (intracellular)
   Genes: MetaCyc_GH66_3046_MONOMER or MetaCyc_GH66_3240_MONOMER or MetaCyc_GH66_3887_MONOMER or MetaCyc_GH66_2_MONOMER or MetaCyc_GH66_261_MONOMER or MetaCyc_GH66_1812_MONOMER or MetaCyc_GH66_3408_MONOMER or MetaCyc_GH66_3499_MONOMER or MetaCyc_GH66_3503_MONOMER or MetaCyc_GH66_4457_MONOMER

418. MNXR61655_i, EC 3.1.26.4
   H2O + a RNA-DNA hybrid <-> DNA + a nucleoside monophosphate  (intracellular)
   Genes: MetaCyc_GH66_1224_MONOMER

419. MNXR61639_i, EC 3.1.13.3
   H2O + oligonucleotide <-> a nucleoside monophosphate  (intracellular)
   Genes: MetaCyc_GH66_1035_MONOMER

420. MNXR37998_i, EC 3.1.13.1
   a tRNA precursor with a 5' extension and a long 3' trailer <-> a tRNA precursor with a 5' extension and a short 3' extension + a nucleoside monophosphate  (intracellular)
   Genes: MetaCyc_GH66_3902_MONOMER

421. MNXR37999_i, EC 2.7.7.56
   ribonucleoside diphosphate + a tRNA precursor with a 5' extension <-> a tRNA precursor with a 5' extension and a short 3' extension + phosphate  (intracellular)
   Genes: MetaCyc_GH66_1011_MONOMER

422. MNXR19665_i, EC 3.1.26.5
   a tRNA precursor with a 5' extension and a short 3' extension <-> a single-stranded RNA + a tRNA precursor with a short 3' extension  (intracellular)
   Genes: MetaCyc_GH66_3902_MONOMER or MetaCyc_GH66_5171_MONOMER

423. MNXR19663_i, EC 3.1.26.3
   RNase III mRNA processing substrate <-> RNase III processing product mRNA + 2 a single-stranded RNA  (intracellular)
   Genes: MetaCyc_GH66_3902_MONOMER or MetaCyc_GH66_1200_MONOMER

424. MNXR24321_i, EC 3.1.26.12
   RNase E mRNA processing substrate <-> RNase E processing product mRNA + a single-stranded RNA  (intracellular)
   Genes: MetaCyc_GH66_3902_MONOMER

425. MNXR19661_i, EC 3.1.26.12
   RNase E degradation substrate mRNA <-> a single-stranded RNA  (intracellular)
   Genes: MetaCyc_GH66_3902_MONOMER

426. MNXR24322_i, EC 3.1.26.12
   5S rRNA + 2 a single-stranded RNA <-> 9S rRNA  (intracellular)
   Genes: MetaCyc_GH66_3902_MONOMER

427. MNXR24308_i, EC 3.1.26.5
   a tRNA precursor with a 5' extension <-> a single-stranded RNA + an uncharged tRNA  (intracellular)
   Genes: MetaCyc_GH66_3902_MONOMER

428. MNXR24323_i, EC 3.1.26.12
   RNase G degradation substrate mRNA <-> 2 a single-stranded RNA  (intracellular)
   Genes: MetaCyc_GH66_3902_MONOMER

429. MNXR38000_i, EC 2.7.7.56
   ribonucleoside diphosphate + an uncharged tRNA <-> a tRNA precursor with a short 3' extension + phosphate  (intracellular)
   Genes: MetaCyc_GH66_1011_MONOMER

430. MNXR38002_i, EC 3.1.13.5
   a tRNA precursor with a short 3' extension <-> an uncharged tRNA + a nucleoside monophosphate  (intracellular)
   Genes: MetaCyc_GH66_1493_MONOMER

431. MNXR36946_i, EC 3.6.1.19
   H2O + ribonucleoside triphosphate <-> H(+) + diphosphate(3-) + a nucleoside monophosphate  (intracellular)
   Genes: MetaCyc_GH66_844_MONOMER or MetaCyc_GH66_1012_MONOMER

432. MNXR36848_i, EC 3.1.13.1
   a nucleoside monophosphate <-> RNase II degradation substrate mRNA  (intracellular)
   Genes: MetaCyc_GH66_3902_MONOMER

433. MNXR61637_i, EC 3.1.11.6
   H2O + single-stranded DNA <-> a single-stranded oligodeoxyribonucleotide + a nucleoside monophosphate  (intracellular)
   Genes: MetaCyc_GH66_835_MONOMER or MetaCyc_GH66_836_MONOMER

434. MNXR38001_i, EC 3.1.13.5
   a tRNA precursor with a 5' extension and a short 3' extension <-> a tRNA precursor with a 5' extension + a nucleoside monophosphate  (intracellular)
   Genes: MetaCyc_GH66_1493_MONOMER

435. MNXR37944_i, EC 3.1.13.1
   a tRNA precursor with a 5' extension and a long 3' trailer <-> a tRNA precursor with a 5' extension + a nucleoside monophosphate  (intracellular)
   Genes: MetaCyc_GH66_871_MONOMER

436. MNXR37948_i, EC 3.1.11.-
   DNA <-> a nucleoside monophosphate  (intracellular)
   Genes: MetaCyc_GH66_3046_MONOMER

437. MNXR62054_i, EC 3.6.1.9
   H2O + a dinucleotide (nucleic acid) <-> 2 H(+) + 2 a nucleoside monophosphate  (intracellular)
   Genes: MetaCyc_GH66_3500_MONOMER

438. MNXR21418_i, EC 2.7.7.80
   a carboxy-adenylated small subunit of molybdopterin synthase + diphosphate(3-) <-> a small subunit of molybdopterin synthase + ATP  (intracellular)

439. MNXR63500_i, EC 2.8.1.12
   2 a small subunit of molybdopterin synthase + molybdopterin(3-) <-> 2 a thiocarboxylated small subunit of molybdopterin synthase + precursor Z + H2O  (intracellular)
   Genes: MetaCyc_GH66_5117_MONOMER

440. MNXR22178_i, EC 2.8.1.11
   a carboxy-adenylated small subunit of molybdopterin synthase + an [L-cysteine desulfurase]-S-sulfanyl-L-cysteine <-> a thiocarboxylated small subunit of molybdopterin synthase + AMP + an L-cysteine desulfurase  (intracellular)

441. MNXR24160_i, EC 2.8.1.7
   L-cysteine zwitterion + an L-cysteine desulfurase <-> L-alanine zwitterion + an [L-cysteine desulfurase]-S-sulfanyl-L-cysteine  (intracellular)
   Genes: MetaCyc_GH66_1784_MONOMER or MetaCyc_GH66_327_MONOMER or MetaCyc_GH66_3570_MONOMER

442. MNXR49618_i
   an L-cysteine desulfurase + S-sulfanyl-[acceptor] <-> an [L-cysteine desulfurase]-S-sulfanyl-L-cysteine + a sulfur acceptor  (intracellular)
   Genes: MetaCyc_GH66_1784_MONOMER or MetaCyc_GH66_327_MONOMER or MetaCyc_GH66_3570_MONOMER

443. MNXR22265_i
   AMP + an L-cysteine desulfurase + a thiocarboxy-adenylated-[ThiS-Protein] <-> an [L-cysteine desulfurase]-S-sulfanyl-L-cysteine + a carboxy-adenylated-[ThiS sulfur-carrier protein]  (intracellular)

444. MNXR24016_i
   a ThiI sulfur-carrier protein + AMP + a thiocarboxy-adenylated-[ThiS-Protein] <-> a [ThiI sulfur-carrier protein]-S-sulfanylcysteine + a carboxy-adenylated-[ThiS sulfur-carrier protein]  (intracellular)

445. MNXR49832_i, EC 2.8.1.7
   L-cysteine zwitterion + a [ThiI sulfur-carrier protein]-L-cysteine <-> a [ThiI sulfur-carrier protein]-S-sulfanylcysteine + L-alanine zwitterion  (intracellular)
   Genes: MetaCyc_GH66_1784_MONOMER or MetaCyc_GH66_327_MONOMER or MetaCyc_GH66_3570_MONOMER

446. MNXR62633_i, EC 2.8.1.7
   H(+) + L-cysteine zwitterion + a sulfur acceptor <-> L-alanine zwitterion + S-sulfanyl-[acceptor]  (intracellular)
   Genes: MetaCyc_GH66_1784_MONOMER or MetaCyc_GH66_327_MONOMER or MetaCyc_GH66_3570_MONOMER

447. MNXR49040_i, EC 2.8.1.6
   H(+) + biotin + 2 5'-deoxyadenosine + 2 L-methionine zwitterion + an unsulfurated sulfur acceptor <-> dethiobiotin(1-) + 2 S-adenosyl-L-methionine + S-sulfanyl-[acceptor]  (intracellular)
   Genes: MetaCyc_GH66_1541_MONOMER

448. MNXR36765_i, EC 2.1.1.131
   2 H(+) + precorrin-4(8-) + S-adenosyl-L-homocysteine <-> S-adenosyl-L-methionine + precorrin-3B  (intracellular)
   Genes: MetaCyc_GH66_2735_MONOMER

449. S-adenosyl-L-methionine:chloride adenosyltransferase, EC 2.5.1.94
   5'-chloro-5'-deoxyadenosine + L-methionine zwitterion <-> S-adenosyl-L-methionine + Cl(-)  (intracellular)
   Genes: MetaCyc_GH66_1387_MONOMER

450. S-adenosyl-L-methionine:fluoride adenosyltransferase, EC 2.5.1.63
   5'-deoxy-5'-fluoroadenosine + L-methionine zwitterion <-> S-adenosyl-L-methionine + fluoride  (intracellular)
   Genes: MetaCyc_GH66_1387_MONOMER

451. MNXR5286_i, EC 2.1.1.107
   H(+) + 2 S-adenosyl-L-homocysteine + precorrin-2(7-) <-> 2 S-adenosyl-L-methionine + uroporphyrinogen III(8-)  (intracellular)
   Genes: MetaCyc_GH66_3571_MONOMER

452. S-adenosyl-L-methionine:(E)-prop-1-ene-1,2,3-tricarboxylate 2'-O-methyltransferase, EC 2.1.1.144
   trans-aconitate(3-) + S-adenosyl-L-methionine <-> S-adenosyl-L-homocysteine + (2E)-3-(methoxycarbonyl)pent-2-enedioate(2-)  (intracellular)
   Genes: MetaCyc_GH66_1793_MONOMER

453. MNXR24845_i, EC 2.1.1.33
   S-adenosyl-L-homocysteine + N7-methylguanine46 in tRNA <-> guanine46 in tRNA + S-adenosyl-L-methionine  (intracellular)
   Genes: MetaCyc_GH66_1745_MONOMER

454. MNXR57577_i, EC 4.1.99.17
   3 H(+) + 5'-deoxyadenosine + formate + L-methionine zwitterion + 4-amino-2-methyl-5-phosphonatomethylpyrimidine(2-) + carbon monoxide <-> S-adenosyl-L-methionine + 5-amino-1-(5-phosphonato-D-ribosyl)imidazol-3-ium  (intracellular)
   Genes: MetaCyc_GH66_4324_MONOMER

455. MNXR24116_i
   H(+) + S-adenosyl-L-homocysteine + a [protein]-N5-methyl-L-glutamine <-> S-adenosyl-L-methionine + a [protein]-L-glutamine  (intracellular)
   Genes: MetaCyc_GH66_4071_MONOMER

456. MNXR49698_i, EC 2.1.1.-
   S-adenosyl-L-homocysteine + a methylated methyl acceptor <-> S-adenosyl-L-methionine + a demethylated methyl acceptor  (intracellular)

457. MNXR32575_i, EC 4.2.1.75
   H2O + uroporphyrinogen III(8-) <-> hydroxymethylbilane  (intracellular)
   Genes: MetaCyc_GH66_437_MONOMER or MetaCyc_GH66_4312_MONOMER

458. MNXR37222_i, EC 2.5.1.61
   4 H(+) + H2O + 4 porphobilinogen(1-) <-> 4 H(+) + 4 NH4(+) + hydroxymethylbilane  (intracellular)
   Genes: MetaCyc_GH66_436_MONOMER

459. RXN-14033
   alpha-aminobutyric acid + H2O <-> 2-oxobutanoate + NH4(+) + 2 H(+)  (intracellular)
   Genes: MetaCyc_GH66_1181_MONOMER

460. MNXR37072_i, EC 4.4.1.-
   H2O + cystine zwitterion <-> NH4(+) + pyruvate + 3-disulfanyl-L-alanine zwitterion  (intracellular)
   Genes: MetaCyc_GH66_1181_MONOMER

461. MNXR63351_i
   2 H(+) + H2O + dioxygen + 4-Imidazolone-5-propanoate <-> NH4(+) + formate + 4-oxoglutaramate  (intracellular)

462. MNXR22864_i
   H2O + formyl-isoglutamine <-> formate + L-isoglutamine  (intracellular)

463. Formyl-L-methionyl peptide amidohydrolase, EC 3.5.1.88
   H2O + formyl-L-methionyl peptide <-> H(+) + formate + methionyl peptide  (intracellular)
   Genes: MetaCyc_GH66_1889_MONOMER or MetaCyc_GH66_2541_MONOMER

464. R09094
   H(+) + formate <-> CO(2) + H2  (intracellular)
   Genes: MetaCyc_GH66_4308_MONOMER

465. MNXR11510_i, EC 6.3.4.6
   2 H(+) + urea-1-carboxylate + ADP + phosphate <-> urea + CO(2) + H2O + ATP  (intracellular)

466. 2-oxoglutarate:oxygen oxidoreductase (decarboxylating, ethylene-forming), EC 1.13.12.19
   2 H(+) + 2-oxoglutarate + dioxygen <-> 3 CO(2) + H2O + ethene  (intracellular)

467. MNXR9564_i, EC 1.14.11.34
   H(+) + N(omega)-hydroxyarginine + CO(2) + succinate(2-) <-> 2-oxoglutarate + dioxygen + L-argininium(1+)  (intracellular)

468. L-glutamate:ferredoxin oxidoreductase (deaminating), EC 1.4.7.1
   3 H(+) + NH4(+) + 2 reduced ferredoxin + 2-oxoglutarate <-> 2 oxidized ferredoxin + H2O + L-glutamate  (intracellular)
   Genes: MetaCyc_GH66_3428_MONOMER or MetaCyc_GH66_3429_MONOMER

469. MNXR62453_i, EC 4.1.1.-
   CoA + oxidized ferredoxin + 5-chloro-4-hydroxy-2-oxopentanoate <-> 4-chloro-3-hydroxybutyryl-CoA + CO(2) + reduced ferredoxin  (intracellular)

470. MNXR21671_i, EC 4.2.1.-
   4-chloro-3-hydroxybutyryl-CoA <-> 4-chloro-crotonyl-CoA + H2O  (intracellular)

471. MNXR20389_i, EC 1.4.4.2
   glycine + a [glycine-cleavage complex H protein] N6-lipoyl-L-lysine <-> a [glycine-cleavage complex H protein] N6-aminomethyldihydrolipoyl-L-lysine + CO(2)  (intracellular)
   Genes: MetaCyc_GH66_3585_MONOMER

472. R03758, EC 1.1.1.103
   2 H(+) + L-2-amino-3-oxobutanoate <-> ammonioacetone + CO(2)  (intracellular)

473. MNXR62231_i
   2-Hydroxymuconate semialdehyde + CO(2) <-> H(+) + H(+) + 2-hydroxy-5-carboxymuconate-6-semialdehyde  (intracellular)

474. MNXR21085_i
   H(+) + 2-hydroxy-5-carboxymuconate-6-semialdehyde <-> 3,4-dihydroxybenzoate + dioxygen  (intracellular)

475. MNXR37809_i, EC 1.13.11.11, 1.13.11.52
   2 H(+) + dioxygen + L-tryptophan zwitterion <-> N-formylkynurenine  (intracellular)
   Genes: MetaCyc_GH66_3952_MONOMER

476. MNXR37029_i, EC 3.5.1.9
   H2O + N-formylkynurenine <-> 3 H(+) + L-kynurenine zwitterion + formate  (intracellular)
   Genes: MetaCyc_GH66_4301_MONOMER

477. glycinamide ribonucleotide transformylase, EC 2.1.2.-
   H(+) + N(2)-formyl-N(1)-(5-phospho-D-ribosyl)glycinamide(2-) + ADP + phosphate <-> ATP + formate + N(1)-(5-phospho-D-ribosyl)glycinamide(1-)  (intracellular)
   Genes: MetaCyc_GH66_4248_MONOMER

478. GTP 7,8-8,9-dihydrolase, EC 3.5.4.16
   H2O + GTP <-> H(+) + formate + 7,8-dihydroneopterin 3'-triphosphate(4-)  (intracellular)
   Genes: MetaCyc_GH66_4799_MONOMER

479. MNXR11020_i, EC 1.1.3.6
   cholesterol + dioxygen <-> hydrogen peroxide + cholest-5-en-3-one  (intracellular)
   Genes: MetaCyc_GH66_2843_MONOMER

480. MNXR22310_i, EC 5.3.3.1
   cholest-4-en-3-one <-> cholest-5-en-3-one  (intracellular)
   Genes: MetaCyc_GH66_2843_MONOMER

481. MNXR22215_i
   2 Fe(2+) + 2 dioxygen <-> 2 Fe(3+) + 2 superoxide  (intracellular)

482. MNXR62621_i
   H(+) + Fe(2+) + hydrogen peroxide <-> Fe(3+) + H2O + hydroxyl  (intracellular)

483. MNXR62372_i
   H(+) + 8-oxo-dGTP <-> dGTP(3-) + hydroxyl  (intracellular)

484. MNXR62371_i
   H(+) + 8-oxo-GTP <-> GTP + hydroxyl  (intracellular)

485. superoxide:superoxide oxidoreductase, EC 1.15.1.1
   2 H(+) + 2 superoxide <-> hydrogen peroxide + dioxygen  (intracellular)
   Genes: MetaCyc_GH66_4125_MONOMER

486. MNXR63548_i, EC 1.14.14.9
   H(+) + H2O + (3,4-dihydroxyphenyl)acetate + FAD <-> H(+) + FADH2 + dioxygen + 4-hydroxyphenylacetate  (intracellular)
   Genes: MetaCyc_GH66_2130_MONOMER

487. MNXR61914_i, EC 1.9.3.1
   2 H2O + 4 ferricytochrome c <-> 4 a reduced c-type cytochrome + dioxygen  (intracellular)
   Genes: MetaCyc_GH66_3564_MONOMER or MetaCyc_GH66_3569_MONOMER or MetaCyc_GH66_1000_MONOMER or MetaCyc_GH66_2327_MONOMER or MetaCyc_GH66_3568_MONOMER

488. MNXR61920_i, EC 1.1.2.4
   2 H(+) + 2 a reduced c-type cytochrome + pyruvate <-> 2 ferricytochrome c + (R)-lactate  (intracellular)
   Genes: MetaCyc_GH66_4224_MONOMER

489. MNXR61471_i, EC 1.7.2.2
   7 H(+) + nitrite + 6 a reduced c-type cytochrome <-> NH4(+) + 2 H2O + 6 ferricytochrome c  (intracellular)

490. MNXR24226_i
   H(+) + NH4(+) <-> NH4(+)  (intracellular)

491. pyridoxal 5'-phosphate synthase (glutamine hydrolyzing), EC 4.3.3.6
   H(+) + pyridoxal 5'-phosphate + 4 H2O + phosphate <-> NH4(+) + D-glyceraldehyde 3-phosphate + D-ribose 5-phosphate  (intracellular)
   Genes: MetaCyc_GH66_1805_MONOMER

492. D-alanine:oxygen oxidoreductase (deaminating), EC 1.4.3.19, 1.4.3.3
   NH4(+) + hydrogen peroxide + pyruvate <-> D-alanine zwitterion + H2O + dioxygen  (intracellular)
   Genes: MetaCyc_GH66_4329_MONOMER

493. UDP-N-acetylmuramoyl-L-alanyl-D-glutamyl-6-carboxy-L-lysyl-D-alanyl-D-alanine carboxypeptidase, EC 3.4.17.8
   D-alanine zwitterion + UDP-N-acetylmuramoyl-L-alanyl-D-glutamyl-meso-2,6-diaminoheptanedioate-D-alanine(4-) <-> UDP-N-acetylmuramoyl-L-alanyl-D-glutamyl-6-carboxy-L-lysyl-D-alanyl-D-alanine + H2O  (intracellular)
   Genes: MetaCyc_GH66_4806_MONOMER

494. MNXR62269_i, EC 2.7.8.-
   UDP-N-acetylmuramoyl-L-alanyl-D-glutamyl-6-carboxy-L-lysyl-D-alanyl-D-alanine + trans,octacis-decaprenyl phosphate <-> N-acetylmuramoyl-pentapeptide-diphospho-decaprenol + UMP(2-)  (intracellular)
   Genes: MetaCyc_GH66_3478_MONOMER

495. MNXR62270_i, EC 2.4.1.227
   H(+) + N-acetylglucosamine--N-acetylmuramyl-(pentapeptide) pyrophosphoryl-decaprenol + UDP <-> N-acetylmuramoyl-pentapeptide-diphospho-decaprenol + UDP-N-acetyl-alpha-D-glucosamine(2-)  (intracellular)
   Genes: MetaCyc_GH66_287_MONOMER or MetaCyc_GH66_3476_MONOMER

496. MNXR62354_i, EC 2.4.1.227
   H(+) + N-acetylmuramoyl-L-alanyl-D-glutamyl-L-lysyl-D-alanine-diphosphoundecaprenyl-N-acetylglucosamine + UDP <-> N-acetylmuramoyl-L-alanyl-γ-D-glutamyl-L-lysyl- D-alanyl-diphosphoundecaprenol + UDP-N-acetyl-alpha-D-glucosamine(2-)  (intracellular)
   Genes: MetaCyc_GH66_287_MONOMER or MetaCyc_GH66_3476_MONOMER

497. MNXR37391_i, EC 2.7.8.13
   ditrans,octacis-undecaprenyl phosphate + UDP-N-acetylmuramoyl-L-alanyl-γ-D-glutamyl-L-lysyl-D-alanine <-> N-acetylmuramoyl-L-alanyl-γ-D-glutamyl-L-lysyl- D-alanyl-diphosphoundecaprenol + UMP(2-)  (intracellular)
   Genes: MetaCyc_GH66_3478_MONOMER

498. MNXR61617_i, EC 2.7.8.6
   UMP(2-) + α-D-galactosyl-diphosphoundecaprenol <-> ditrans,octacis-undecaprenyl phosphate + UDP-alpha-D-galactose  (intracellular)
   Genes: MetaCyc_GH66_4021_MONOMER or MetaCyc_GH66_5067_MONOMER

499. MNXR36198_i, EC 2.7.8.13
   UDP-N-acetylmuramoyl-L-alanyl-gamma-D-glutamyl-L-lysyl-D-alanyl-D-alanine(3-) + ditrans,octacis-undecaprenyl phosphate <-> undecaprenyldiphosphonato-N-acetylmuramoyl-L-alanyl-D-gamma-glutamyl-L-lysyl-D-alanyl-D-alanine + UMP(2-)  (intracellular)
   Genes: MetaCyc_GH66_3478_MONOMER

500. MNXR62356_i, EC 3.4.16.-
   H(+) + a peptidoglycan tetramer with L,D cross-links (L-lys-D-Asn-L-Lys) + 4 D-alanine zwitterion + Undecaprenyl diphosphate <-> 2 a peptidoglycan dimer (tetrapeptide) + 3 H2O  (intracellular)

501. MNXR35070_i, EC 3.4.17.14
   D-alanine zwitterion + UDP-N-acetylmuramoyl-L-alanyl-γ-D-glutamyl-L-lysyl-D-alanine <-> UDP-N-acetylmuramoyl-L-alanyl-gamma-D-glutamyl-L-lysyl-D-alanyl-D-alanine(3-) + H2O  (intracellular)
   Genes: MetaCyc_GH66_4806_MONOMER

502. MNXR26369_i, EC 6.3.2.10
   H(+) + UDP-N-acetylmuramoyl-L-alanyl-gamma-D-glutamyl-L-lysyl-D-alanyl-D-alanine(3-) + ADP + phosphate <-> ATP + D-alanyl-D-alanine + UDP-N-acetylmuramoyl-L-alanyl-D-gamma-glutamyl-L-lysine(3-)  (intracellular)
   Genes: MetaCyc_GH66_3479_MONOMER

503. MNXR62358_i, EC 3.4.16.4
   H(+) + a peptidoglycan with D,D cross-link (E. faecium) + 4 D-alanine zwitterion + Undecaprenyl diphosphate <-> 2 a peptidoglycan dimer (E. faeciums) + 3 H2O  (intracellular)
   Genes: MetaCyc_GH66_4806_MONOMER or MetaCyc_GH66_2448_MONOMER or MetaCyc_GH66_2673_MONOMER or MetaCyc_GH66_2691_MONOMER or MetaCyc_GH66_4421_MONOMER

504. MNXR62357_i, EC 2.4.1.129
   H(+) + a peptidoglycan dimer (E. faeciums) + Undecaprenyl diphosphate <-> 2 N-acetylmuramoyl-L-alanyl-D-isoglutaminyl-N-(β-D-asparaginyl)-L-lysyl-D-alanyl-D-alanine-diphosphoundecaprenyl-N-acetylglucosamine  (intracellular)
   Genes: MetaCyc_GH66_54_MONOMER or MetaCyc_GH66_3481_MONOMER

505. MNXR21397_i, EC 6.3.1.-
   H(+) + diphosphate(3-) + N-acetylmuramoyl-L-alanyl-D-isoglutaminyl-N-(β-D-asparaginyl)-L-lysyl-D-alanyl-D-alanine-diphosphoundecaprenyl-N-acetylglucosamine + AMP <-> N-acetylmuramoyl-L-alanyl-D-isoglutaminyl-N-(β-D-asparatyl)-L-lysyl-D-alanyl-D-alanine-diphosphoundecaprenyl-N-acetylglucosamine + NH4(+) + ATP  (intracellular)
   Genes: MetaCyc_GH66_874_MONOMER or MetaCyc_GH66_1647_MONOMER

506. MNXR62348_i, EC 3.4.16.4
   a peptidoglycan dimer (meso-diaminopimelate containing) + 2 H2O <-> a peptidoglycan with D,D cross-links (meso-diaminopimelate containing) + 2 D-alanine zwitterion + Undecaprenyl diphosphate  (intracellular)
   Genes: MetaCyc_GH66_4806_MONOMER or MetaCyc_GH66_2448_MONOMER or MetaCyc_GH66_2673_MONOMER or MetaCyc_GH66_2691_MONOMER or MetaCyc_GH66_4421_MONOMER